One subsystem of Lactobacillus rhamnosus strain P4 (Tjmoutinho/Lactobacillus), a genome-scale metabolic model of Lacticaseibacillus rhamnosus: 12 reactions and 13 genes.
The model file names no subsystems; reactions are grouped by the subsystem or pathway that their identifiers have in BiGG, VMH, KEGG or MetaCyc, so a group may be only a fragment of its pathway.

1. Succinate-semialdehyde:NADP+ oxidoreductase, EC 1.2.1.16, 1.2.1.79
   H2O + NADP + 4-Oxobutanoate -> NADPH + Succinate + 2 H+  (cytosol)
   Genes: 47715_._330_._peg_._3120

2. N-Acetyl-L-aspartate amidohydrolase, EC 3.5.1.15
   H2O + N-Acetyl-L-aspartate <-> Acetate + L-Aspartate  (cytosol)
   Genes: 47715_._330_._peg_._2930

3. L-Aspartate:2-oxoglutarate aminotransferase, EC 2.6.1.1
   2-Oxoglutarate + L-Aspartate <-> L-Glutamate + Oxaloacetate  (cytosol)
   Genes: 47715_._330_._peg_._3037 or 47715_._330_._peg_._615

4. L-Glutamate:ammonia ligase (ADP-forming), EC 6.3.1.2
   ATP + NH3 + L-Glutamate -> ADP + Phosphate + L-Glutamine + H+  (cytosol)
   Genes: 47715_._330_._peg_._2520

5. L-Glutamate:NADP+ oxidoreductase (transaminating), EC 1.4.1.13
   NADP + 2 L-Glutamate <-> NADPH + 2-Oxoglutarate + L-Glutamine + H+  (cytosol)
   Genes: 47715_._330_._peg_._1411 and 47715_._330_._peg_._1412

6. L-Glutamate:NADP+ oxidoreductase (deaminating), EC 1.4.1.3, 1.4.1.4
   H2O + NADP + L-Glutamate <-> NADPH + NH3 + 2-Oxoglutarate + H+  (cytosol)
   Genes: 47715_._330_._peg_._75

7. L-Citrulline:L-aspartate ligase (AMP-forming), EC 6.3.4.5
   ATP + L-Aspartate + Citrulline <-> PPi + AMP + 2 H+ + L-Argininosuccinate  (cytosol)
   Genes: 47715_._330_._peg_._2874

8. 2-(Nomega-L-arginino)succinate arginine-lyase (fumarate-forming), EC 4.3.2.1
   L-Argininosuccinate <-> L-Arginine + Fumarate  (cytosol)
   Genes: 47715_._330_._peg_._2873

9. L-Aspartate ammonia-lyase, EC 3.5.1.38, 4.3.1.1
   L-Aspartate <-> NH3 + Fumarate  (cytosol)
   Genes: 47715_._330_._peg_._489

10. Succinate-semialdehyde:NAD+ oxidoreductase, EC 1.2.1.16, 1.2.1.24
   H2O + NAD + 4-Oxobutanoate -> NADH + Succinate + 2 H+  (cytosol)
   Genes: 47715_._330_._peg_._3120

11. Carbon-dioxide:ammonia ligase (ADP-forming,carbamate-phosphorylating), EC 6.3.4.16, 6.3.4.16-
   H2O + 2 ATP + CO2 + NH3 <-> 2 ADP + Phosphate + 3 H+ + Carbamoylphosphate  (cytosol)
   Genes: 47715_._330_._peg_._1429

12. L-Asparagine amidohydrolase, EC 3.5.1.1, 3.5.1.38
   H2O + L-Asparagine -> NH3 + L-Aspartate  (cytosol)
   Genes: 47715_._330_._peg_._1495

Subsystem: Alanine, aspartate and glutamate metabolism